L-tyrosine degradation IV (to 4-methylphenol) in an organism or community that the file does not name
Subsystem of F_prausnitzii_A2165 (cumbof/muODE), a genome-scale metabolic model of an organism or community that the file does not name. It holds 12 reactions and 3 genes.

1. methionine aminotransferase, EC 2.6.1.1, 2.6.1.57, 2.6.1.5, 2.6.1.27
   L-Tyrosine + 4-methylthio 2-oxobutyrate <=> L-Methionine + p-hydroxyphenylpyruvate  (cytosol)
   Genes: CP022479_1_1022 or CP022479_1_1476 or CP022479_1_209

2. 2-keto-4-methylthiobutyrate transamination, EC 2.6.1.1, 2.6.1.57, 2.6.1.27
   L-Glutamate + 4-methylthio 2-oxobutyrate <=> 2-Oxoglutarate + L-Methionine  (cytosol)
   Genes: CP022479_1_1022 or CP022479_1_1476 or CP022479_1_209

3. L-Aspartate:2-oxoglutarate aminotransferase, EC 2.6.1.1, 2.6.1.57, 2.6.1.27
   2-Oxoglutarate + L-Aspartate <=> L-Glutamate + Oxaloacetate  (cytosol)
   Genes: CP022479_1_1022 or CP022479_1_1476 or CP022479_1_209

4. L-Tryptophan:2-oxoglutarate aminotransferase, EC 2.6.1.1, 2.6.1.57, 2.6.1.27
   2-Oxoglutarate + L-Tryptophan <=> L-Glutamate + Indolepyruvate  (cytosol)
   Genes: CP022479_1_1022 or CP022479_1_1476 or CP022479_1_209

5. L-Phenylalanine:2-oxoglutarate aminotransferase, EC 2.6.1.1, 2.6.1.57, 2.6.1.27
   2-Oxoglutarate + L-Phenylalanine <=> L-Glutamate + Phenylpyruvate  (cytosol)
   Genes: CP022479_1_1022 or CP022479_1_1476 or CP022479_1_209

6. L-Tyrosine:2-oxoglutarate aminotransferase, EC 2.6.1.1, 2.6.1.57, 2.6.1.27
   2-Oxoglutarate + L-Tyrosine <=> L-Glutamate + p-hydroxyphenylpyruvate  (cytosol)
   Genes: CP022479_1_1022 or CP022479_1_1476 or CP022479_1_209

7. L-Cysteine:2-oxoglutarate aminotransferase, EC 2.6.1.1, 2.6.1.57, 2.6.1.27
   2-Oxoglutarate + L-Cysteine <=> L-Glutamate + Mercaptopyruvate  (cytosol)
   Genes: CP022479_1_1022 or CP022479_1_1476 or CP022479_1_209

8. L-Cysteate:2-oxoglutarate aminotransferase, EC 2.6.1.1, 2.6.1.57, 2.6.1.27
   2-Oxoglutarate + L-Cysteate <=> L-Glutamate + 3-Sulfopyruvate  (cytosol)
   Genes: CP022479_1_1022 or CP022479_1_1476 or CP022479_1_209

9. 3-Sulfino-L-alanine:2-oxoglutarate aminotransferase, EC 2.6.1.1, 2.6.1.57, 2.6.1.27
   2-Oxoglutarate + 3-Sulfinoalanine <=> L-Glutamate + 3-Sulfinopyruvate  (cytosol)
   Genes: CP022479_1_1022 or CP022479_1_1476 or CP022479_1_209

10. 5-Hydroxy-L-tryptophan:2-oxoglutarate aminotransferase, EC 2.6.1.1, 2.6.1.57, 2.6.1.27
   2-Oxoglutarate + 5-Hydroxy-L-tryptophan <=> L-Glutamate + 5-Hydroxyindolepyruvate  (cytosol)
   Genes: CP022479_1_1022 or CP022479_1_1476 or CP022479_1_209

11. L-erythro-4-Hydroxyglutamate:2-oxoglutarate aminotransferase, EC 2.6.1.1, 2.6.1.57, 2.6.1.27
   2-Oxoglutarate + (2S,4R)-2-amino-4-hydroxypentanedioate <=> L-Glutamate + (2R)-2-hydroxy-4-oxopentanedioate  (cytosol)
   Genes: CP022479_1_1022 or CP022479_1_1476 or CP022479_1_209

12. L-arogenate:2-oxoglutarate aminotransferase, EC 2.6.1.1, 2.6.1.57, 2.6.1.27
   Oxaloacetate + Pretyrosine <=> L-Aspartate + Prephenate  (cytosol)
   Genes: CP022479_1_1022 or CP022479_1_1476 or CP022479_1_209